One subsystem of blankName (saracardoso/Metabolic_Models), a genome-scale metabolic model of Homo sapiens: 29 reactions and 23 genes.

1. MAR01945, EC 1.14.99.9
   H+ + NADPH + O2 + pregnenolone -> 17alpha-hydroxypregnenolone + H2O + NADP+  (endoplasmic reticulum)
   Genes: CYP17A1 Closed in the default model.

2. MAR01960, EC 1.14.99.-
   17alpha-hydroxypregnenolone + NADPH + O2 -> acetate + dehydroepiandrosterone + H2O + NADP+  (endoplasmic reticulum)
   Genes: CYP17A1 or BCO2
   Evidence: PMID 7578007, 10049998, 7578007, 10049998 Closed in the default model.

3. MAR01968, EC 1.1.1.145
   dehydroepiandrosterone + NAD+ -> 5-androstene-3,17-dione + H+ + NADH  (endoplasmic reticulum)
   Genes: HSD3B1 or HSD3B2 Closed in the default model.

4. MAR01971, EC 5.3.3.1
   5-androstene-3,17-dione + H+ + NAD+ -> 4-androstene-3,17-dione + NADH  (endoplasmic reticulum)
   Genes: HSD3B1 or HSD3B2
   Evidence: PMID 2243100, 9536209 Closed in the default model.

5. MAR01974, EC 1.1.1.62, 1.1.1.64
   4-androstene-3,17-dione + H+ + NADPH -> NADP+ + testosterone  (endoplasmic reticulum)
   Genes: HSD17B6 or HSD17B2 or HSD17B1 or HSD17B3 or HSD17B7 or HSD17B12 or AKR1C3 or HSD17B11 or HSD17B8
   Evidence: PMID 10049998 Closed in the default model.

6. MAR01977, EC 1.3.1.22
   H+ + NADPH + testosterone -> 5-alpha-dihydrotestosterone + NADP+  (endoplasmic reticulum)
   Genes: SRD5A3 or SRD5A1 or SRD5A2
   Evidence: PMID 2339109, 1944596, 9208814, 17986282, 9536209 Closed in the default model.

7. MAR02015, EC 1.3.1.22
   4-androstene-3,17-dione + H+ + NADPH <-> 5alpha-androstane-3,17-dione + NADP+  (endoplasmic reticulum)
   Genes: SRD5A3 or SRD5A1 or SRD5A2

8. MAR02017, EC 1.1.1.209, 1.1.1.213, 1.1.1.50
   5alpha-androstane-3,17-dione + H+ + NADH -> androsterone + NAD+  (endoplasmic reticulum)
   Genes: AKR1C2 or AKR1C1 or AKR1C3 or AKR1C4 Closed in the default model.

9. MAR02019, EC 1.1.1.209, 1.1.1.213, 1.1.1.50
   5alpha-androstane-3,17-dione + H+ + NADPH -> androsterone + NADP+  (endoplasmic reticulum)
   Genes: AKR1C2 or AKR1C1 or AKR1C3 or AKR1C4 Closed in the default model.

10. MAR02020, EC 3.1.6.2
   androsterone sulfate + H2O <-> androsterone + H+ + sulfate  (cytosol)
   Genes: STS
   Evidence: PMID 2969800

11. MAR02025, EC 3.1.6.2
   5-alpha-dihydrotestosterone + H+ + sulfate -> 5alpha-dihydrotestosterone-sulfate + H2O  (cytosol)
   Genes: STS
   Evidence: PMID 11886493 Closed in the default model.

12. MAR01944, EC 1.14.99.9
   H+ + NADPH + O2 + pregnenolone -> 17alpha-hydroxypregnenolone + H2O + NADP+  (cytosol)
   Genes: CYP17A1
   Evidence: PMID 10406467

13. MAR01958, EC 4.1.2.30
   17alpha-hydroxypregnenolone + 2 H+ + 2 NADPH + O2 -> acetaldehyde + dehydroepiandrosterone + 2 H2O + 2 NADP+  (cytosol)
   Genes: CYP17A1
   Evidence: PMID 10406467, 9536209 Closed in the default model.

14. MAR01967, EC 1.1.1.145
   dehydroepiandrosterone + NAD+ -> 5-androstene-3,17-dione + H+ + NADH  (cytosol)
   Genes: HSD3B1 or HSD3B2

15. MAR01970, EC 5.3.3.1
   5-androstene-3,17-dione + H+ + NAD+ -> 4-androstene-3,17-dione + NADH  (cytosol)
   Genes: HSD3B1 or HSD3B2
   Evidence: PMID 2243100, 9536209

16. MAR01973, EC 1.1.1.62, 1.1.1.64
   4-androstene-3,17-dione + H+ + NADPH -> NADP+ + testosterone  (cytosol)
   Genes: HSD17B6 or HSD17B2 or HSD17B1 or HSD17B3 or HSD17B7 or HSD17B12 or AKR1C3 or HSD17B11 or HSD17B8
   Evidence: PMID 2197970, 8547185, 8075637, 9536209, 10049998 Closed in the default model.

17. MAR01976, EC 1.3.1.22
   H+ + NADPH + testosterone -> 5-alpha-dihydrotestosterone + NADP+  (cytosol)
   Genes: SRD5A3 or SRD5A1 or SRD5A2
   Evidence: PMID 2339109, 1944596, 9208814, 17986282, 9536209 Closed in the default model.

18. MAR01978, EC 1.1.1.50
   5-alpha-dihydrotestosterone + H+ + NADPH <-> 5alpha-androstane-3alpha,17beta-diol + NADP+  (cytosol)
   Genes: AKR1C4
   Evidence: PMID 11134149, 10487690

19. MAR02014, EC 1.3.1.3, 1.3.99.6
   4-androstene-3,17-dione + H+ + NADPH -> 5alpha-androstane-3,17-dione + NADP+  (cytosol)
   Genes: AKR1D1 Closed in the default model.

20. MAR02016, EC 1.1.1.209, 1.1.1.213, 1.1.1.50
   5alpha-androstane-3,17-dione + H+ + NADH -> androsterone + NAD+  (cytosol)
   Genes: AKR1C2 or AKR1C1 or AKR1C3 or AKR1C4 Closed in the default model.

21. MAR02018, EC 1.1.1.209, 1.1.1.213, 1.1.1.50
   5alpha-androstane-3,17-dione + H+ + NADPH -> androsterone + NADP+  (cytosol)
   Genes: AKR1C2 or AKR1C1 or AKR1C3 or AKR1C4 Closed in the default model.

22. MAR01969, EC 2.8.2.4
   dehydroepiandrosterone + PAPS -> dehydroepiandrosterone sulfate + H+ + PAP  (cytosol)
   Genes: SULT1E1
   Evidence: PMID 7589785, 10049998 Closed in the default model.

23. MAR01959, EC 1.14.99.-
   17alpha-hydroxypregnenolone + NADPH + O2 -> acetate + dehydroepiandrosterone + H2O + NADP+  (cytosol)
   Genes: CYP17A1 or BCO2
   Evidence: PMID 7578007, 10049998, 7578007, 10049998 Closed in the default model.

24. MAR01962, EC 2.8.2.2
   17alpha-hydroxypregnenolone + PAPS -> 17alpha-hydroxypregnenolone sulfate + H+ + PAP  (cytosol)
   Genes: SULT2B1
   Evidence: PMID 1606923, 10049998

25. MAR01963, EC 3.1.6.2
   17alpha-hydroxypregnenolone sulfate + H2O -> 17alpha-hydroxypregnenolone + H+ + sulfate  (cytosol)
   Genes: STS
   Evidence: PMID 1606923, 10049998

26. MAR01982, EC 1.1.1.145
   17alpha-hydroxypregnenolone + NAD+ -> H+ + NADH + pregn-5-ene-3,20-dione-17-ol  (cytosol)
   Genes: HSD3B1 or HSD3B2
   Evidence: PMID 2243100, 2770297, 1944309, 12832414 Closed in the default model.

27. MAR01983, EC 5.3.3.1
   pregn-5-ene-3,20-dione-17-ol -> 17alpha-hydroxyprogesterone  (cytosol)
   Genes: HSD3B1 or HSD3B2
   Evidence: PMID 2243100 Closed in the default model.

28. MAR01952, EC 2.8.2.2
   PAPS + pregnenolone -> H+ + PAP + pregnenolone sulfate  (cytosol)
   Genes: SULT2B1

29. MAR01953, EC 3.1.6.2
   H2O + pregnenolone sulfate -> H+ + pregnenolone + sulfate  (cytosol)
   Genes: STS
   Evidence: PMID 10049998, 1606923

Subsystem: Androgen metabolism